tetrahydrofolate biosynthesis in Phycisphaera mikurensis
Subsystem of Phycisphaera-mikurensis (paromita98/RECONSTRUCTION-OF-GENOME-SCALE-METABOLIC-MODEL), a genome-scale metabolic model of Phycisphaera mikurensis. It holds 10 reactions and 1 gene.

reaction | equation | compartment | EC | gene rule | PMID
rxn01210_c0: 10-Formyltetrahydrofolate:L-glutamate ligase (ADP-forming) | ATP + L-Glutamate + 10-Formyltetrahydrofolate => H+ + ADP + Phosphate + 10-Formyl-THF-L-glutamate | cytosol | 6.3.2.12 | NC_017080_1_1300088_1301308 | -
rxn02200_c0: 2-amino-4-hydroxy-6-hydroxymethyl-7,8-dihydropteridine:4-aminobenzoate 2-amino-4-hydroxydihydropteridine-6-methenyltransferase | ABEE + 6-hydroxymethyl dihydropterin => H2O + Dihydropteroate | cytosol | 2.5.1.15 | - | -
rxn01603_c0: 7,8-dihydropteroate:L-glutamate ligase (ADP-forming) | ATP + L-Glutamate + Dihydropteroate => H+ + ADP + Phosphate + Dihydrofolate | cytosol | 6.3.2.12 | NC_017080_1_1300088_1301308 | -
rxn00684_c0: 5,6,7,8-Tetrahydrofolate:NAD+ oxidoreductase | NAD + Tetrahydrofolate <=> H+ + NADH + Dihydrofolate | cytosol | 1.5.1.3, 1.5.1.4 | - | -
rxn00686_c0: 5,6,7,8-Tetrahydrofolate:NADP+ oxidoreductase | NADP + Tetrahydrofolate <=> H+ + NADPH + Dihydrofolate | cytosol | 1.5.1.3, 1.5.1.4 | - | -
rxn01601_c0: Dihydrofolate:NAD+ oxidoreductase | NAD + Dihydrofolate <=> H+ + NADH + Folate | cytosol | 1.5.1.3, 1.5.1.4 | - | -
rxn01602_c0: Dihydrofolate:NADP+ oxidoreductase | H+ + NADPH + Folate => NADP + Dihydrofolate | cytosol | 1.5.1.3, 1.5.1.4 | - | -
rxn12649_c0: 5,6,7,8-tetrahydrofolate:NADP+ oxidoreductase | 2 H+ + 2 NADPH + Folate => 2 NADP + Tetrahydrofolate | cytosol | 1.5.1.3, 1.5.1.4 | - | -
rxn14120_c0: 5,6,7,8-Tetrahydrofolate:NAD+ oxidoreductase | 2 H+ + 2 NADH + Folate => 2 NAD + Tetrahydrofolate | cytosol | 1.5.1.3, 1.5.1.4 | - | -
rxn02201_c0: 2-amino-4-hydroxy-6-hydroxymethyl-7,8-dihydropteridine-diphosphate:4-aminobenzoate 2-amino-4-hydroxydihydropteridine-6-methenyltransferase | ABEE + 2-Amino-4-hydroxy-6-hydroxymethyl-7-8-dihydropteridinediphosphate => H+ + PPi + Dihydropteroate | cytosol | 2.5.1.15 | - | -